# Metabolic pathways - Amycolatopsis japonica (part 6 of 10)
KEGG pathway aja01100
Organism: Amycolatopsis japonica (Prokaryotes > Bacteria > Actinomycetota > Amycolatopsis)
Projected from a reference pathway through KEGG orthologs, so not all of it need apply to this organism.

## Zeaxanthin biosynthesis, lycopene => beta-carotene => zeaxanthin (module M01045, partly present)
Step 3: beta-Carotene => beta-Cryptoxanthin. Reaction R07558. No gene is listed for this step.
Step 4: beta-Cryptoxanthin => Zeaxanthin. Reaction R07559. No gene is listed for this step.

## GDP-Man biosynthesis, Fru-6P => GDP-Man (module M01000, partly present)
Step 1: D-Fructose 6-phosphate <=> D-Mannose 6-phosphate. D-Mannose 6-phosphate <=> D-Fructose 6-phosphate (R00772, EC 5.3.1.8). Catalysed by mannose-6-phosphate isomerase: manA (AJAP_05000), AJAP_07715.
Step 2: D-Mannose 6-phosphate <=> D-Mannose 1-phosphate (R01818, EC 5.4.2.8). Catalysed by phosphomannomutase: AJAP_04985, AJAP_35055.
Step 3: D-Mannose 1-phosphate <=> GDP-mannose. Reaction R00885. No gene is listed for this step.

## Further reactions
Acetoacetyl-[acp] <=> (3R)-3-Hydroxybutanoyl-[acyl-carrier protein]. (3R)-3-Hydroxybutanoyl-[acyl-carrier protein] + NADP+ <=> Acetoacetyl-[acp] + NADPH + H+ (R04533, EC 1.1.1.100). Catalysed by 3-oxoacyl-[acyl-carrier protein] reductase: fabG1 (AJAP_01130), AJAP_17830, AJAP_18145, AJAP_24270, AJAP_41575, AJAP_42125.
Butyryl-[acp] + Malonyl-[acyl-carrier protein] <=> 3-Oxohexanoyl-[acp]. Butyryl-[acp] + Malonyl-[acyl-carrier protein] <=> 3-Oxohexanoyl-[acp] + CO2 + Acyl-carrier protein (R04952, EC 2.3.1.179). Catalysed by 3-oxoacyl-[acyl-carrier-protein] synthase II: kasA, AJAP_33005.
3-Oxohexanoyl-[acp] <=> (3R)-3-Hydroxyhexanoyl-[acyl-carrier protein]. (3R)-3-Hydroxyhexanoyl-[acyl-carrier protein] + NADP+ <=> 3-Oxohexanoyl-[acp] + NADPH + H+ (R04953, EC 1.1.1.100). Catalysed by 3-oxoacyl-[acyl-carrier protein] reductase: fabG1, AJAP_17830, AJAP_18145, AJAP_24270, AJAP_41575, AJAP_42125.
Hexanoyl-[acp] + Malonyl-[acyl-carrier protein] <=> 3-Oxooctanoyl-[acp]. Hexanoyl-[acp] + Malonyl-[acyl-carrier protein] <=> 3-Oxooctanoyl-[acp] + CO2 + Acyl-carrier protein (R04957, EC 2.3.1.179). Catalysed by 3-oxoacyl-[acyl-carrier-protein] synthase II: kasA, AJAP_33005.
3-Oxooctanoyl-[acp] <=> (3R)-3-Hydroxyoctanoyl-[acyl-carrier protein]. (3R)-3-Hydroxyoctanoyl-[acyl-carrier protein] + NADP+ <=> 3-Oxooctanoyl-[acp] + NADPH + H+ (R04536, EC 1.1.1.100). Catalysed by 3-oxoacyl-[acyl-carrier protein] reductase: fabG1, AJAP_17830, AJAP_18145, AJAP_24270, AJAP_41575, AJAP_42125.
Octanoyl-[acp] + Malonyl-[acyl-carrier protein] <=> 3-Oxodecanoyl-[acp]. Octanoyl-[acp] + Malonyl-[acyl-carrier protein] <=> 3-Oxodecanoyl-[acp] + CO2 + Acyl-carrier protein (R04960, EC 2.3.1.179). Catalysed by 3-oxoacyl-[acyl-carrier-protein] synthase II: kasA, AJAP_33005.
3-Oxodecanoyl-[acp] <=> (3R)-3-Hydroxydecanoyl-[acyl-carrier protein]. (3R)-3-Hydroxydecanoyl-[acyl-carrier protein] + NADP+ <=> 3-Oxodecanoyl-[acp] + NADPH (R04534, EC 1.1.1.100). Catalysed by 3-oxoacyl-[acyl-carrier protein] reductase: fabG1, AJAP_17830, AJAP_18145, AJAP_24270, AJAP_41575, AJAP_42125.
Decanoyl-[acp] + Malonyl-[acyl-carrier protein] <=> 3-Oxododecanoyl-[acp]. Decanoyl-[acp] + Malonyl-[acyl-carrier protein] <=> 3-Oxododecanoyl-[acp] + CO2 + Acyl-carrier protein (R04963, EC 2.3.1.179). Catalysed by 3-oxoacyl-[acyl-carrier-protein] synthase II: kasA, AJAP_33005.
3-Oxododecanoyl-[acp] <=> (3R)-3-Hydroxydodecanoyl-[acyl-carrier protein]. (3R)-3-Hydroxydodecanoyl-[acyl-carrier protein] + NADP+ <=> 3-Oxododecanoyl-[acp] + NADPH + H+ (R04964, EC 1.1.1.100). Catalysed by 3-oxoacyl-[acyl-carrier protein] reductase: fabG1, AJAP_17830, AJAP_18145, AJAP_24270, AJAP_41575, AJAP_42125.
Dodecanoyl-[acyl-carrier protein] + Malonyl-[acyl-carrier protein] <=> 3-Oxotetradecanoyl-[acp]. Dodecanoyl-[acyl-carrier protein] + Malonyl-[acyl-carrier protein] <=> 3-Oxotetradecanoyl-[acp] + CO2 + Acyl-carrier protein (R04726, EC 2.3.1.179). Catalysed by 3-oxoacyl-[acyl-carrier-protein] synthase II: kasA, AJAP_33005.
3-Oxotetradecanoyl-[acp] <=> (3R)-3-Hydroxytetradecanoyl-[acyl-carrier protein]. (3R)-3-Hydroxytetradecanoyl-[acyl-carrier protein] + NADP+ <=> 3-Oxotetradecanoyl-[acp] + NADPH + H+ (R04566, EC 1.1.1.100). Catalysed by 3-oxoacyl-[acyl-carrier protein] reductase: fabG1, AJAP_17830, AJAP_18145, AJAP_24270, AJAP_41575, AJAP_42125.
Tetradecanoyl-[acp] + Malonyl-[acyl-carrier protein] <=> 3-Oxohexadecanoyl-[acp]. Tetradecanoyl-[acp] + Malonyl-[acyl-carrier protein] <=> 3-Oxohexadecanoyl-[acp] + CO2 + Acyl-carrier protein (R04968, EC 2.3.1.179). Catalysed by 3-oxoacyl-[acyl-carrier-protein] synthase II: kasA, AJAP_33005.
3-Oxohexadecanoyl-[acp] <=> (3R)-3-Hydroxypalmitoyl-[acyl-carrier protein]. (3R)-3-Hydroxypalmitoyl-[acyl-carrier protein] + NADP+ <=> 3-Oxohexadecanoyl-[acp] + NADPH + H+ (R04543, EC 1.1.1.100). Catalysed by 3-oxoacyl-[acyl-carrier protein] reductase: fabG1, AJAP_17830, AJAP_18145, AJAP_24270, AJAP_41575, AJAP_42125.
(25R)-3alpha,7alpha,12alpha-Trihydroxy-5beta-cholestan-26-oyl-CoA <=> (25S)-3alpha,7alpha,12alpha-Trihydroxy-5beta-cholestan-26-oyl-CoA (R08734, EC 5.1.99.4). Catalysed by alpha-methylacyl-CoA racemase: AJAP_26615.
(25R)-3alpha,7alpha-Dihydroxy-5beta-cholestanoyl-CoA <=> (25S)-3alpha,7alpha-Dihydroxy-5beta-cholestanoyl-CoA (R08739, EC 5.1.99.4). Catalysed by alpha-methylacyl-CoA racemase: AJAP_26615.
3-Oxopropanoate <=> 3-Hydroxypropanoate. 3-Hydroxypropanoate + NADP+ <=> 3-Oxopropanoate + NADPH + H+ (R09289, EC 1.1.1.-). Catalysed by 3-hydroxypropanoate dehydrogenase: AJAP_16540; 3-hydroxy acid dehydrogenase / malonic semialdehyde reductase: AJAP_30395.
3-Hydroxypropionyl-CoA <=> Propenoyl-CoA. 3-Hydroxypropionyl-CoA <=> Propenoyl-CoA + H2O (R03045, EC 4.2.1.17). Catalysed by enoyl-CoA hydratase: AJAP_07805, AJAP_36900; 3-hydroxyacyl-CoA dehydrogenase / enoyl-CoA hydratase / 3-hydroxybutyryl-CoA epimerase: AJAP_05490.
3-Methylfumaryl-CoA <=> (3S)-Citramalyl-CoA. 3-Methylfumaryl-CoA + H2O <=> (3S)-Citramalyl-CoA (R09282, EC 4.2.1.153). Catalysed by 3-methylfumaryl-CoA hydratase: AJAP_14945.
(3S)-Citramalyl-CoA <=> Acetyl-CoA + Pyruvate (R00237, EC 4.1.3.25). Catalysed by malyl-CoA/(S)-citramalyl-CoA lyase: AJAP_00370.
7,9,12-Octaketide intermediate 3 <=> Octaketide bicyclic intermediate. 7,9,12-Octaketide intermediate 3 <=> Octaketide bicyclic intermediate + H2O (R09305, EC 4.-.-.-). Catalysed by cyclase: AJAP_37585.
Long-chain trans-2-enoyl-[acyl-carrier protein] => Long-chain acyl-[acyl-carrier protein]. Long-chain acyl-[acyl-carrier protein] + NAD+ <=> Long-chain trans-2-enoyl-[acyl-carrier protein] + NADH + H+ (R13261, EC 1.3.1.118). Catalysed by meromycolic acid enoyl-[acyl-carrier protein] reductase: inhA (AJAP_20255).
Very-long-chain 3-oxoacyl-[acyl-carrier protein] => Very-long-chain (3R)-3-hydroxyacyl-[acyl-carrier protein]. Very-long-chain (3R)-3-hydroxyacyl-[acyl-carrier protein] + NADP+ <=> Very-long-chain 3-oxoacyl-[acyl-carrier protein] + NADPH + H+ (R13263, EC 1.1.1.-). Catalysed by meromycolic acid 3-oxoacyl-[acyl-carrier protein] reductase: fabG2 (AJAP_20260).
Very-long-chain trans-2-enoyl-[acyl-carrier protein] => Very-long-chain acyl-[acyl-carrier protein]. Very-long-chain acyl-[acyl-carrier protein] + NAD+ <=> Very-long-chain trans-2-enoyl-[acyl-carrier protein] + NADH + H+ (R13265, EC 1.3.1.118). Catalysed by meromycolic acid enoyl-[acyl-carrier protein] reductase: inhA.
Ultra-long-chain mono-unsaturated 3-oxo-fatty acyl-[acyl-carrier protein] <=> Ultra-long-chain mono-unsaturated (3R)-3-hydroxyacyl-[acyl-carrier protein]. Ultra-long-chain mono-unsaturated (3R)-3-hydroxyacyl-[acyl-carrier protein] + NADP+ <=> Ultra-long-chain mono-unsaturated 3-oxo-fatty acyl-[acyl-carrier protein] + NADPH + H+ (R13267, EC 1.1.1.-). Catalysed by meromycolic acid 3-oxoacyl-[acyl-carrier protein] reductase: fabG2.
Ultra-long-chain mono-unsaturated trans-2-enoyl-[acyl-carrier protein] <=> Ultra-long-chain mono-unsaturated acyl-[acyl-carrier protein]. Ultra-long-chain mono-unsaturated acyl-[acyl-carrier protein] + NAD+ <=> Ultra-long-chain mono-unsaturated trans-2-enoyl-[acyl-carrier protein] + NADH + H+ (R13269, EC 1.3.1.118). Catalysed by meromycolic acid enoyl-[acyl-carrier protein] reductase: inhA.
Ultra-long-chain di-unsaturated 3-oxo-fatty acyl-[acyl-carrier protein] <=> Ultra-long-chain di-unsaturated (3R)-3-hydroxyacyl-[acyl-carrier protein]. Ultra-long-chain di-unsaturated (3R)-3-hydroxyacyl-[acyl-carrier protein] + NADP+ <=> Ultra-long-chain di-unsaturated 3-oxo-fatty acyl-[acyl-carrier protein] + NADPH + H+ (R13271, EC 1.1.1.-). Catalysed by meromycolic acid 3-oxoacyl-[acyl-carrier protein] reductase: fabG2.
Ultra-long-chain di-unsaturated trans-2-enoyl-[acyl-carrier protein] <=> Ultra-long-chain di-unsaturated acyl-[acyl-carrier protein]. Ultra-long-chain di-unsaturated acyl-[acyl-carrier protein] + NAD+ <=> Ultra-long-chain di-unsaturated trans-2-enoyl-[acyl-carrier protein] + NADH + H+ (R13273, EC 1.3.1.118). Catalysed by meromycolic acid enoyl-[acyl-carrier protein] reductase: inhA.
2-Hydroxymuconate <=> gamma-Oxalocrotonate (R03966, EC 5.3.2.6). Catalysed by 4-oxalocrotonate tautomerase: AJAP_39835.
gamma-Oxalocrotonate <=> 2-Hydroxy-2,4-pentadienoate. gamma-Oxalocrotonate <=> 2-Hydroxy-2,4-pentadienoate + CO2 (R02602, EC 4.1.1.77). Catalysed by 2-oxo-3-hexenedioate decarboxylase: AJAP_01985.
2-Hydroxy-2,4-pentadienoate <=> 4-Hydroxy-2-oxopentanoate. 2-Hydroxy-2,4-pentadienoate + H2O <=> 4-Hydroxy-2-oxopentanoate (R02601, EC 4.2.1.80). Catalysed by 2-keto-4-pentenoate hydratase: AJAP_01980.
4-Hydroxy-2-oxopentanoate <=> Pyruvate + Acetaldehyde. Acetaldehyde + Pyruvate <=> 4-Hydroxy-2-oxopentanoate (R00750, EC 4.1.3.39). Catalysed by 4-hydroxy 2-oxovalerate aldolase: AJAP_20715.
Acetaldehyde <=> Acetyl-CoA. Acetaldehyde + CoA + NAD+ <=> Acetyl-CoA + NADH + H+ (R00228, EC 1.2.1.10). Catalysed by acetaldehyde dehydrogenase: hpdG (AJAP_20720).
2-Hydroxy-5-methyl-cis,cis-muconate <=> 2-Oxo-5-methyl-cis-muconate (R05389, EC 5.3.2.6). Catalysed by 4-oxalocrotonate tautomerase: AJAP_39835.
2-Oxo-5-methyl-cis-muconate <=> 2-Hydroxy-cis-hex-2,4-dienoate. 2-Oxo-5-methyl-cis-muconate <=> 2-Hydroxy-cis-hex-2,4-dienoate + CO2 (R05374, EC 4.1.1.77). Catalysed by 2-oxo-3-hexenedioate decarboxylase: AJAP_01985.
OPC8-CoA <=> trans-2-Enoyl-OPC8-CoA. OPC8-CoA + FAD <=> trans-2-Enoyl-OPC8-CoA + FADH2 (R07888, EC 1.3.3.6). Catalysed by acyl-CoA oxidase: AJAP_04575.
3-Oxo-OPC8-CoA <=> OPC6-CoA. OPC6-CoA + Acetyl-CoA <=> CoA + 3-Oxo-OPC8-CoA (R07891, EC 2.3.1.16). Catalysed by acetyl-CoA acyltransferase: atoB, AJAP_26310, phbA, AJAP_25740, AJAP_33145.
OPC6-CoA <=> trans-2-Enoyl-OPC6-CoA. OPC6-CoA + FAD <=> trans-2-Enoyl-OPC6-CoA + FADH2 (R07892, EC 1.3.3.6). Catalysed by acyl-CoA oxidase: AJAP_04575.
3-Oxo-OPC6-CoA <=> OPC4-CoA. OPC4-CoA + Acetyl-CoA <=> CoA + 3-Oxo-OPC6-CoA (R07895, EC 2.3.1.16). Catalysed by acetyl-CoA acyltransferase: atoB, AJAP_26310, phbA, AJAP_25740, AJAP_33145.
OPC4-CoA <=> trans-2-Enoyl-OPC4-CoA. OPC4-CoA + FAD <=> trans-2-Enoyl-OPC4-CoA + FADH2 (R07896, EC 1.3.3.6). Catalysed by acyl-CoA oxidase: AJAP_04575.
3-Oxo-OPC4-CoA <=> (+)-7-Isojasmonic acid CoA. (+)-7-Isojasmonic acid CoA + Acetyl-CoA <=> CoA + 3-Oxo-OPC4-CoA (R07899, EC 2.3.1.16). Catalysed by acetyl-CoA acyltransferase: atoB, AJAP_26310, phbA, AJAP_25740, AJAP_33145.
Pyruvate <=> Oxaloacetate. ATP + Pyruvate + HCO3- <=> ADP + Orthophosphate + Oxaloacetate (R00344, EC 6.4.1.1). Catalysed by pyruvate carboxylase: pyc (AJAP_08875).
(2S)-Ethylmalonyl-CoA <=> (2R)-Ethylmalonyl-CoA (R09979, EC 5.1.99.1). Catalysed by methylmalonyl-CoA/ethylmalonyl-CoA epimerase: AJAP_07620, AJAP_19560.
(2R)-Ethylmalonyl-CoA <=> (2S)-Methylsuccinyl-CoA (R09292, EC 5.4.99.63). Catalysed by ethylmalonyl-CoA mutase: meaA (AJAP_06220).
D-Erythrose 4-phosphate + Glycerone phosphate <=> Sedoheptulose 1,7-bisphosphate. Sedoheptulose 1,7-bisphosphate <=> Glycerone phosphate + D-Erythrose 4-phosphate (R01829, EC 4.1.2.13). Catalysed by fructose-bisphosphate aldolase, class II: agaY, fba.
Cobalt-sirohydrochlorin <=> Cobalt-factor III. Cobalt-sirohydrochlorin + S-Adenosyl-L-methionine <=> Cobalt-factor III + S-Adenosyl-L-homocysteine (R05808, EC 2.1.1.151). Catalysed by precorrin-2 C20-methyltransferase / precorrin-3B C17-methyltransferase: AJAP_31125.
Cobalt-precorrin 4 <=> Cobalt-precorrin 5A. Cobalt-precorrin 4 + S-Adenosyl-L-methionine <=> Cobalt-precorrin 5A + S-Adenosyl-L-homocysteine (R05810, EC 2.1.1.271). Catalysed by precorrin-4/cobalt-precorrin-4 C11-methyltransferase: cobM.
Cobalt-precorrin 6 <=> Cobalt-dihydro-precorrin 6. Cobalt-precorrin 6 + NADH + H+ <=> Cobalt-dihydro-precorrin 6 + NAD+ (R05812, EC 1.3.1.106). Catalysed by precorrin-6A/cobalt-precorrin-6A reductase: cobK.
Cobalt-dihydro-precorrin 6 <=> Cobalt-precorrin 7. Cobalt-dihydro-precorrin 6 + S-Adenosyl-L-methionine <=> Cobalt-precorrin 7 + S-Adenosyl-L-homocysteine + CO2 (R07774, EC 2.1.1.196). Catalysed by precorrin-6B C5,15-methyltransferase / cobalt-precorrin-6B C5,C15-methyltransferase: AJAP_31085.
Cobalt-precorrin 7 <=> Cobalt-precorrin 8. Cobalt-precorrin 7 + S-Adenosyl-L-methionine <=> Cobalt-precorrin 8 + S-Adenosyl-L-homocysteine (R07775, EC 2.1.1.289). Catalysed by precorrin-6B C5,15-methyltransferase / cobalt-precorrin-6B C5,C15-methyltransferase: AJAP_31085.
Cobalt-precorrin 8 <=> Cobyrinate (R05814, EC 5.4.99.60). Catalysed by precorrin-8X/cobalt-precorrin-8 methylmutase: cobH.
Cobyrinate <=> Cob(II)yrinate a,c diamide. Cobyrinate + 2 L-Glutamine + 2 ATP + 2 H2O <=> Cob(II)yrinate a,c diamide + 2 L-Glutamate + 2 ADP + 2 Orthophosphate (R05815, EC 6.3.5.11). Catalysed by cobyrinic acid a,c-diamide synthase: cobB.
Dolichyl phosphate D-mannose + [Protein]-L-serine <=> (Man)1 (Ser/Thr)1. Dolichyl phosphate D-mannose + [Protein]-L-serine <=> Dolichyl phosphate + G13027 (R07620, EC 2.4.1.109). Catalysed by dolichyl-phosphate-mannose-protein mannosyltransferase: pmt (AJAP_03880).
L-Lysine <=> D-Lysine (R00460, EC 5.1.1.10). Catalysed by amino-acid racemase: AJAP_06510.
L-2-Aminoadipate <=> 2-Oxoadipate. L-2-Aminoadipate + 2-Oxoglutarate <=> 2-Oxoadipate + L-Glutamate (R01939, EC 2.6.1.39). Catalysed by 2-aminoadipate transaminase: AJAP_21515, AJAP_42270.
D-Glycerate <=> 2-Phospho-D-glycerate. D-Glycerate + ATP <=> 2-Phospho-D-glycerate + ADP (R08572, EC 2.7.1.165). Catalysed by glycerate 2-kinase: AJAP_09285, AJAP_31180.
UDP-N-acetyl-alpha-D-glucosamine <=> UDP-3-O-(3-hydroxytetradecanoyl)-N-acetylglucosamine. (3R)-3-Hydroxytetradecanoyl-[acyl-carrier protein] + UDP-N-acetyl-alpha-D-glucosamine <=> Acyl-carrier protein + UDP-3-O-(3-hydroxytetradecanoyl)-N-acetylglucosamine (R04567, EC 2.3.1.129). Catalysed by UDP-N-acetylglucosamine acyltransferase: lpxA (AJAP_01120).
Malonyl-[acp] methyl ester <=> 3-Ketoglutaryl-[acp] methyl ester. Malonyl-[acp] methyl ester + Malonyl-[acyl-carrier protein] <=> 3-Ketoglutaryl-[acp] methyl ester + CO2 + Acyl-carrier protein (R10115, EC 2.3.1.179). Catalysed by 3-oxoacyl-[acyl-carrier-protein] synthase II: kasA, AJAP_33005.
3-Ketoglutaryl-[acp] methyl ester <=> 3-Hydroxyglutaryl-[acp] methyl ester. 3-Ketoglutaryl-[acp] methyl ester + NADPH + H+ <=> 3-Hydroxyglutaryl-[acp] methyl ester + NADP+ (R10116, EC 1.1.1.100). Catalysed by 3-oxoacyl-[acyl-carrier protein] reductase: fabG1, AJAP_17830, AJAP_18145, AJAP_24270, AJAP_41575, AJAP_42125.
Glutaryl-[acp] methyl ester <=> 3-Ketopimeloyl-[acp] methyl ester. Glutaryl-[acp] methyl ester + Malonyl-[acyl-carrier protein] <=> 3-Ketopimeloyl-[acp] methyl ester + CO2 + Acyl-carrier protein (R10119, EC 2.3.1.179). Catalysed by 3-oxoacyl-[acyl-carrier-protein] synthase II: kasA, AJAP_33005.
3-Ketopimeloyl-[acp] methyl ester <=> 3-Hydroxypimeloyl-[acp] methyl ester. 3-Ketopimeloyl-[acp] methyl ester + NADPH + H+ <=> 3-Hydroxypimeloyl-[acp] methyl ester + NADP+ (R10120, EC 1.1.1.100). Catalysed by 3-oxoacyl-[acyl-carrier protein] reductase: fabG1, AJAP_17830, AJAP_18145, AJAP_24270, AJAP_41575, AJAP_42125.
alpha-D-Sedoheptulopyranose 7-phosphate <=> 2-epi-5-epi-Valiolone. alpha-D-Sedoheptulopyranose 7-phosphate <=> 2-epi-5-epi-Valiolone + Orthophosphate (R10937, EC 4.2.3.152). Catalysed by 2-epi-5-epi-valiolone synthase: AJAP_35530.
Uridine <=> alpha-D-Ribose 1-phosphate. Uridine + Orthophosphate <=> Uracil + alpha-D-Ribose 1-phosphate (R01876, EC 2.4.2.3). Catalysed by uridine phosphorylase: AJAP_25375.
D-Ribulose 1-phosphate <=> Glycerone phosphate. D-Ribulose 1-phosphate <=> Glycerone phosphate + Glycolaldehyde (R12696, EC 4.1.2.17). Catalysed by L-fuculose-phosphate aldolase: AJAP_38975.
2-Methoxy-6-all-trans-polyprenyl-1,4-benzoquinol <=> 5-Methoxy-2-methyl-3-(all-trans-polyprenyl)benzene-1,4-diol. S-Adenosyl-L-methionine + 2-Methoxy-6-all-trans-polyprenyl-1,4-benzoquinol <=> S-Adenosyl-L-homocysteine + 5-Methoxy-2-methyl-3-(all-trans-polyprenyl)benzene-1,4-diol (R09737, EC 2.1.1.201). Catalysed by demethylmenaquinone methyltransferase / 2-methoxy-6-polyprenyl-1,4-benzoquinol methylase: AJAP_37060.
UDP-glucose <=> UDP-glucuronate. UDP-glucose + H2O + 2 NAD+ <=> UDP-glucuronate + 2 NADH + 2 H+ (R00286, EC 1.1.1.22). Catalysed by UDPglucose 6-dehydrogenase: AJAP_00520, AJAP_05800, AJAP_12380, ugd (AJAP_23440).
Xylitol <=> D-Xylulose. Xylitol + NAD+ <=> D-Xylulose + NADH + H+ (R01896, EC 1.1.1.14). Catalysed by L-iditol 2-dehydrogenase: AJAP_08340.
D-Xylulose <=> D-Xylulose 5-phosphate. ATP + D-Xylulose <=> ADP + D-Xylulose 5-phosphate (R01639, EC 2.7.1.17). Catalysed by xylulokinase: AJAP_13815, xylB (AJAP_36000).
trans-Cinnamate <=> cis-3-(3-Carboxyethenyl)-3,5-cyclohexadiene-1,2-diol. trans-Cinnamate + Oxygen + NADH + H+ <=> cis-3-(3-Carboxyethenyl)-3,5-cyclohexadiene-1,2-diol + NAD+ (R06783, EC 1.14.12.19). Catalysed by 3-phenylpropionate/trans-cinnamate dioxygenase ferredoxin reductase component: AJAP_09195, andAa (AJAP_22905), thcD (AJAP_37605); 3-phenylpropionate/trans-cinnamate dioxygenase ferredoxin component: AJAP_05080.
L-Galactose <=> L-Galactono-1,4-lactone. L-Galactose + NAD+ <=> L-Galactono-1,4-lactone + NADH + H+ (R07675, EC 1.1.1.122). Catalysed by D-threo-aldose 1-dehydrogenase: AJAP_09245, AJAP_23200.
Oxaloacetate <=> L-Aspartate. L-Aspartate + 2-Oxoglutarate <=> Oxaloacetate + L-Glutamate (R00355, EC 2.6.1.1). Catalysed by aspartate aminotransferase: aspC.
5,10-Methylenetetrahydromethanopterin <=> 5-Methyl-5,6,7,8-tetrahydromethanopterin. 5,10-Methylenetetrahydromethanopterin + Reduced coenzyme F420 <=> 5-Methyl-5,6,7,8-tetrahydromethanopterin + Coenzyme F420 (R04464, EC 1.5.98.2). Catalysed by 5,10-methylenetetrahydromethanopterin reductase: hmd (AJAP_32920).
(6Z,9Z,12Z,15Z,18Z,21Z)-Tetracosahexaenoyl-CoA => (2E,6Z,9Z,12Z,15Z,18Z,21Z)-Tetracosaheptaenoyl-CoA. (6Z,9Z,12Z,15Z,18Z,21Z)-Tetracosahexaenoyl-CoA + Oxygen <=> (2E,6Z,9Z,12Z,15Z,18Z,21Z)-Tetracosaheptaenoyl-CoA + Hydrogen peroxide (R07934, EC 1.3.3.6). Catalysed by acyl-CoA oxidase: AJAP_04575.
(6Z,9Z,12Z,15Z,18Z)-Tetracosapentaenoyl-CoA => (2E,6Z,9Z,12Z,15Z,18Z)-Tetracosahexaenoyl-CoA. (6Z,9Z,12Z,15Z,18Z)-Tetracosapentaenoyl-CoA + Oxygen <=> (2E,6Z,9Z,12Z,15Z,18Z)-Tetracosahexaenoyl-CoA + Hydrogen peroxide (R07950, EC 1.3.3.6). Catalysed by acyl-CoA oxidase: AJAP_04575.
Glycine <=> 5-Aminolevulinate. Succinyl-CoA + Glycine <=> 5-Aminolevulinate + CoA + CO2 (R00830, EC 2.3.1.37). Catalysed by 5-aminolevulinate synthase: AJAP_12395.
Anthraniloyl-CoA <=> 2-Methylquinolin-4-ol. Anthraniloyl-CoA + 2 Malonyl-CoA <=> 2-Methylquinolin-4-ol + 3 CO2 + 3 CoA (R12049, EC 2.3.1.-). Catalysed by acyl carrier protein: AJAP_10430, AJAP_12830, AJAP_15315, AJAP_22585, AJAP_22655, AJAP_24000, AJAP_36040.
Indoleglycerol phosphate <=> Indole. Indoleglycerol phosphate <=> Indole + D-Glyceraldehyde 3-phosphate (R02340, EC 4.2.1.20). Catalysed by tryptophan synthase alpha chain: trpA; tryptophan synthase beta chain: trpB; tryptophan synthase beta chain: trpB2.
Acetyl phosphate <=> Acetyl-CoA. Acetyl-CoA + Orthophosphate <=> CoA + Acetyl phosphate (R00230, EC 2.3.1.8). Catalysed by phosphotransacetylase: AJAP_15935.
Acetate <=> Acetyl-CoA. ATP + Acetate + CoA <=> AMP + Diphosphate + Acetyl-CoA (R00235, EC 6.2.1.1). Catalysed by acetyl-CoA synthetase: AJAP_17185, AJAP_20565, acsA (AJAP_39645).
L-Gulonate <=> L-Gulono-1,4-lactone. L-Gulono-1,4-lactone + H2O <=> L-Gulonate (R02933, EC 3.1.1.17). Catalysed by gluconolactonase: AJAP_11105.
5,10-Methylenetetrahydrofolate <=> 5-Methyltetrahydrofolate. 5-Methyltetrahydrofolate + NAD+ <=> 5,10-Methylenetetrahydrofolate + NADH + H+ (R07168, EC 1.5.1.54). Catalysed by methylenetetrahydrofolate reductase (NADH): metF (AJAP_27265).
2-Oxo-3-hydroxy-4-phosphobutanoate <=> O-Phospho-4-hydroxy-L-threonine. O-Phospho-4-hydroxy-L-threonine + 2-Oxoglutarate <=> 2-Oxo-3-hydroxy-4-phosphobutanoate + L-Glutamate (R05085, EC 2.6.1.52). Catalysed by phosphoserine aminotransferase: serC.
Pyridoxine phosphate <=> Pyridoxal phosphate. Pyridoxine phosphate + Oxygen <=> Hydrogen peroxide + Pyridoxal phosphate (R00278, EC 1.4.3.5). Catalysed by pyridoxamine 5'-phosphate oxidase: AJAP_00110, pdxH (AJAP_02900).
L-4-Hydroxyphenylglycine + L-Arginine + L-Serine <=> Nocardicin G. 5 ATP + 3 L-4-Hydroxyphenylglycine + L-Arginine + L-Serine + H2O <=> 5 AMP + 5 Diphosphate + Nocardicin G + L-4-Hydroxyphenylglycyl-L-arginine (R10880). Catalysed by MbtH protein: AJAP_20780, AJAP_32125.
2-Dehydro-3-deoxy-D-gluconate <=> 2-Dehydro-3-deoxy-6-phospho-D-gluconate. ATP + 2-Dehydro-3-deoxy-D-gluconate <=> ADP + 2-Dehydro-3-deoxy-6-phospho-D-gluconate (R01541, EC 2.7.1.45). Catalysed by 2-dehydro-3-deoxygluconokinase: AJAP_14105.
O-Phospho-L-serine <=> N-[(2S)-2-Amino-2-carboxyethyl]-L-glutamate. O-Phospho-L-serine + L-Glutamate <=> N-[(2S)-2-Amino-2-carboxyethyl]-L-glutamate + Orthophosphate (R11705, EC 2.5.1.140). Catalysed by N-(2-amino-2-carboxyethyl)-L-glutamate synthase: sbnA (AJAP_19295), AJAP_22545.
Thiamin monophosphate <=> Thiamine. Thiamin monophosphate + H2O <=> Thiamine + Orthophosphate (R02135, EC 3.1.3.1, 3.1.3.100). Catalysed by alkaline phosphatase: AJAP_11890; ribosome biogenesis GTPase / thiamine phosphate phosphatase: AJAP_05170.
UDP-N-acetyl-alpha-D-glucosamine <=> UDP-2-acetamido-2,6-dideoxy-beta-L-arabino-hexos-4-ulose. UDP-N-acetyl-alpha-D-glucosamine <=> UDP-2-acetamido-2,6-dideoxy-beta-L-arabino-hexos-4-ulose + H2O (R09697, EC 4.2.1.115). Catalysed by UDP-N-acetylglucosamine 4,6-dehydratase: pseB (AJAP_01310).
2-trans,6-trans-Farnesal <=> Farnesoic acid. 2-trans,6-trans-Farnesal + NAD+ + H2O <=> Farnesoic acid + NADH + H+ (R08146, EC 1.2.1.3). Catalysed by aldehyde dehydrogenase (NAD+): AJAP_18250, geoB1 (AJAP_18610), geoB2 (AJAP_28515), AJAP_35150.
L-Threonine <=> 2-Oxobutanoate. L-Threonine <=> 2-Oxobutanoate + Ammonia (R00996, EC 4.3.1.19). Catalysed by threonine dehydratase: AJAP_02165, ilvA, AJAP_09400, AJAP_40100.
(Gal)1 (GlcNAc)2 (S)1 <=> (Gal)1 (GlcNAc)1 (S)1. G13074 + H2O <=> G01391 + N-Acetyl-D-glucosamine (R07809, EC 3.2.1.52). Catalysed by hexosaminidase: AJAP_03860, AJAP_14065, AJAP_29395.
(Gal)1 (GlcNAc)2 (S)2 <=> (Gal)1 (GlcNAc)1 (S)1. G13073 + H2O <=> G01391 + N-Acetyl-D-glucosamine 6-sulfate (R07810, EC 3.2.1.52). Catalysed by hexosaminidase: AJAP_03860, AJAP_14065, AJAP_29395.
7,8-Dihydroneopterin 3'-triphosphate <=> 6-Pyruvoyltetrahydropterin. 7,8-Dihydroneopterin 3'-triphosphate <=> 6-Pyruvoyltetrahydropterin + Triphosphate (R04286, EC 4.2.3.12). Catalysed by 6-pyruvoyltetrahydropterin/6-carboxytetrahydropterin synthase: AJAP_01865.
Very-long-chain acyl-CoA <=> Very-long-chain alpha-carboxyacyl-CoA. ATP + Very-long-chain acyl-CoA + HCO3- <=> ADP + Orthophosphate + Very-long-chain alpha-carboxyacyl-CoA (R13256, EC 6.4.1.-). Catalysed by acetyl-CoA/propionyl-CoA/long-chain acyl-CoA carboxylase, biotin carboxylase, biotin carboxyl carrier protein: bccA; propionyl-CoA/long-chain acyl-CoA carboxylase carboxyl transferase subunit: pccB; acyl-CoA carboxylase epsilon subunit: AJAP_34870.
(2R)-O-Phospho-3-sulfolactate <=> (2R)-3-Sulfolactate. (2R)-O-Phospho-3-sulfolactate + H2O <=> (2R)-3-Sulfolactate + Orthophosphate (R05789, EC 3.1.3.71). Catalysed by 2-phosphosulfolactate phosphatase: AJAP_29900.
(2R)-3-Sulfolactate <=> 3-Sulfopyruvate. (2R)-3-Sulfolactate + NAD+ <=> 3-Sulfopyruvate + NADH + H+ (R07136, EC 1.1.1.37). Catalysed by malate dehydrogenase: mdh.
Propanoyl-CoA <=> Propenoyl-CoA. Propanoyl-CoA + Oxygen <=> Propenoyl-CoA + Hydrogen peroxide (R12356, EC 1.3.3.6). Catalysed by acyl-CoA oxidase: AJAP_04575.
3-Oxopropanoate <=> Acetyl-CoA. 3-Oxopropanoate + CoA + NAD+ <=> Acetyl-CoA + CO2 + NADH + H+ (R00705, EC 1.2.1.18, 1.2.1.27). Catalysed by malonate-semialdehyde dehydrogenase (acetylating) / methylmalonate-semialdehyde dehydrogenase: iolA1 (AJAP_13500), iolA2 (AJAP_29165).
3-Oxopropanoate <=> Acetyl-CoA. 3-Oxopropanoate + CoA + NADP+ <=> Acetyl-CoA + CO2 + NADPH + H+ (R00706, EC 1.2.1.18). Catalysed by malonate-semialdehyde dehydrogenase (acetylating) / methylmalonate-semialdehyde dehydrogenase: iolA1, iolA2.
N-Acylsphingosine <=> Sphingosine. N-Acylsphingosine + H2O <=> Fatty acid + Sphingosine (R01494, EC 3.5.1.23). Catalysed by neutral ceramidase: AJAP_20670.
2-Hydroxy-5-carboxymethylmuconate semialdehyde <=> 5-Carboxymethyl-2-hydroxymuconate. 2-Hydroxy-5-carboxymethylmuconate semialdehyde + NAD+ + H2O <=> 5-Carboxymethyl-2-hydroxymuconate + NADH + H+ (R04418, EC 1.2.1.60). Catalysed by 5-carboxymethyl-2-hydroxymuconic-semialdehyde dehydrogenase: hpcC (AJAP_17415).
L-Ribulose 5-phosphate <=> D-Xylulose 5-phosphate (R05850, EC 5.1.3.4). Catalysed by L-ribulose-5-phosphate 4-epimerase: AJAP_17330.
(GalNAc)2 (GlcA)1 (S)1 <=> DWA-2. G13043 + H2O <=> DWA-2 + N-Acetylgalactosamine (R07824, EC 3.2.1.35). Catalysed by hyaluronoglucosaminidase: AJAP_22360.
dTDP-3-methyl-4-oxo-2,6-dideoxy-D-glucose <=> dTDP-3-methyl-4-oxo-2,6-dideoxy-L-allose (R08934, EC 5.1.3.-). Catalysed by 5-epimerase: staE.
dTDP-4-oxo-2,6-dideoxy-D-allose <=> dTDP-4-oxo-2,6-dideoxy-L-mannose (R06433, EC 5.1.3.-). Catalysed by 5-epimerase: staE.
3-Aminopropanal <=> beta-Alanine. 3-Aminopropanal + NAD+ + H2O <=> beta-Alanine + NADH + H+ (R00904, EC 1.2.1.3). Catalysed by aldehyde dehydrogenase (NAD+): AJAP_18250, geoB1, geoB2, AJAP_35150.
8-Amino-7-(carboxyamino)nonanoate <=> Dethiobiotin. 8-Amino-7-(carboxyamino)nonanoate + ATP <=> Dethiobiotin + ADP + Orthophosphate (R12934, EC 6.3.3.3). Catalysed by dethiobiotin synthetase: bioD.
D-Glucose 1-phosphate <=> CDP-glucose. CTP + D-Glucose 1-phosphate <=> Diphosphate + CDP-glucose (R00956, EC 2.7.7.33). Catalysed by glucose-1-phosphate cytidylyltransferase: AJAP_36760.
UDP-N-acetyl-alpha-D-glucosamine <=> UDP-N-acetyl-2-amino-2-deoxy-D-glucuronate. UDP-N-acetyl-alpha-D-glucosamine + 2 NAD+ + H2O <=> UDP-N-acetyl-2-amino-2-deoxy-D-glucuronate + 2 NADH + 2 H+ (R00421, EC 1.1.1.136). Catalysed by UDP-N-acetyl-D-glucosamine dehydrogenase: AJAP_12165.
1D-myo-Inositol 3-phosphate <=> myo-Inositol. 1D-myo-Inositol 3-phosphate + H2O <=> myo-Inositol + Orthophosphate (R01187, EC 3.1.3.25). Catalysed by myo-inositol-1(or 4)-monophosphatase: AJAP_01855, AJAP_12460, AJAP_25905, AJAP_32945, AJAP_37080.
N4-Acetylaminobutanal <=> 4-Acetamidobutanoate. N4-Acetylaminobutanal + NAD+ + H2O <=> 4-Acetamidobutanoate + NADH + H+ (R05050, EC 1.2.1.3). Catalysed by aldehyde dehydrogenase (NAD+): AJAP_18250, geoB1, geoB2, AJAP_35150.
Guanidinoacetate <=> Creatine. S-Adenosyl-L-methionine + Guanidinoacetate <=> S-Adenosyl-L-homocysteine + Creatine (R01883, EC 2.1.1.2). Catalysed by guanidinoacetate N-methyltransferase: AJAP_12340.
1-Acyl-sn-glycerol 3-phosphate <=> Phosphatidate. Phosphatidate + CoA <=> 1-Acyl-sn-glycerol 3-phosphate + Acyl-CoA (R02241, EC 2.3.1.51). Catalysed by 1-acyl-sn-glycerol-3-phosphate acyltransferase: AJAP_14420, AJAP_26725, AJAP_34430.
1,2-Diacyl-sn-glycerol <=> Triacylglycerol. Triacylglycerol + CoA <=> 1,2-Diacyl-sn-glycerol + Acyl-CoA (R02251, EC 2.3.1.20). Catalysed by wax synthase / diacylglycerol O-acyltransferase: AJAP_05135, tgs2 (AJAP_05655), AJAP_11385, AJAP_26480.
dTDP-3-oxo-4,6-dideoxy-D-glucose <=> dTDP-3-amino-3,4,6-trideoxy-D-glucose. dTDP-3-oxo-4,6-dideoxy-D-glucose + L-Glutamate <=> dTDP-3-amino-3,4,6-trideoxy-D-glucose + 2-Oxoglutarate (R06426, EC 2.6.1.106). Catalysed by dTDP-3-amino-2,3,6-trideoxy-4-keto-D-glucose/dTDP-3-amino-3,4,6-trideoxy-alpha-D-glucose/dTDP-2,6-dideoxy-D-kanosamine transaminase: dnrJ.
dTDP-3-oxo-2,6-dideoxy-D-glucose <=> dTDP-2,6-dideoxy-D-kanosamine (R08928). Catalysed by dTDP-3-amino-2,3,6-trideoxy-4-keto-D-glucose/dTDP-3-amino-3,4,6-trideoxy-alpha-D-glucose/dTDP-2,6-dideoxy-D-kanosamine transaminase: dnrJ.
